One subsystem of 160404.0 (lanl/friendlyNets), a genome-scale metabolic model of Anaerotignum lactatifermentans: 12 reactions and 8 genes.
The model file names no subsystems; reactions are grouped by the subsystem or pathway that their identifiers have in BiGG, VMH, KEGG or MetaCyc, so a group may be only a fragment of its pathway.

1. L-aspartate-4-semialdehyde hydro-lyase [adding pyruvate and cyclizing; (2S,4S)-4-hydroxy-2,3,4,5-tetrahydrodipicolinate-forming], EC 4.3.3.7
   Pyruvate + L-Aspartate4-semialdehyde <-> (2S,4S)-4-Hydroxy-2,3,4,5-tetrahydrodipicolinate + H2O + H+  (cytosol)
   Genes: SHK67010.1

2. 2,3,4,5-tetrahydrodipicolinate:NADP+ 4-oxidoreductase
   H2O + NADP + tetrahydrodipicolinate <-> NADPH + H+ + (2S,4S)-4-Hydroxy-2,3,4,5-tetrahydrodipicolinate  (cytosol)
   Genes: SHK67044.1

3. 2,3,4,5-tetrahydrodipicolinate:NAD+ 4-oxidoreductase, EC 1.17.1.8
   H2O + NAD + tetrahydrodipicolinate <-> NADH + H+ + (2S,4S)-4-Hydroxy-2,3,4,5-tetrahydrodipicolinate  (cytosol)
   Genes: SHK67044.1

4. rxn03012, EC 3.5.99.-
   L-2-Amino-6-oxopimelate -> H2O + H+ + tetrahydrodipicolinate  (cytosol)

5. Acetyl-CoA:L-2,3,4,5-tetrahydrodipicolinate N2-acetyltransferase, EC 2.3.1.89
   tetrahydrodipicolinate + H2O + Acetyl-CoA -> L-2-Acetamido-6-oxopimelate + CoA  (cytosol)
   Genes: SHL17544.1

6. Acetyl-L,L-diaminopimelate aminotransferase, EC 2.6.1.-
   L-Glutamate + L-2-Acetamido-6-oxopimelate -> N-acetyl-LL-2,6-diaminopimelate + 2-Oxoglutarate  (cytosol)

7. N6-Acetyl-LL-2,6-diaminoheptanedioate amidohydrolase, EC 3.5.1.47
   H2O + N-acetyl-LL-2,6-diaminopimelate -> Acetate + LL-2,6-Diaminopimelate  (cytosol)

8. LL-2,6-Diaminoheptanedioate 2-epimerase, EC 5.1.1.7
   LL-2,6-Diaminopimelate <-> meso-2,6-Diaminopimelate  (cytosol)
   Genes: SHK23985.1

9. UDP-N-acetylmuramoyl-L-alanyl-D-glutamate:(L)-meso-2,6-diaminoheptanedioate gamma-ligase (ADP-forming), EC 6.3.2.13
   UDP-N-acetylmuramoyl-L-alanyl-D-glutamate + ATP + meso-2,6-Diaminopimelate -> ADP + Phosphate + H+ + UDP-N-acetylmuramoyl-L-alanyl-D-gamma-glutamyl-meso-2-6-diaminopimelate  (cytosol)
   Genes: SHK12749.1

10. UDP-N-acetylmuramoyl-L-alanyl-D-glutamyl-meso-2,6-diaminoheptanedioate:D-alanyl-D-alanine ligase(ADP-forming), EC 6.3.2.10, 6.3.2.15
   ATP + Ala-Ala + UDP-N-acetylmuramoyl-L-alanyl-D-gamma-glutamyl-meso-2-6-diaminopimelate -> ADP + Phosphate + H+ + UDP-N-acetylmuramoyl-L-alanyl-D-glutamyl-6-carboxy-L-lysyl-D-alanyl- D-alanine  (cytosol)
   Genes: SHK12716.1

11. meso-2,6-diaminoheptanedioate carboxy-lyase (L-lysine-forming), EC 4.1.1.20
   H+ + meso-2,6-Diaminopimelate -> L-Lysine + CO2  (cytosol)
   Genes: SHK24576.1 or SHK94262.1

12. 2,3,4,5-Tetrahydrodipicolinate:NADP+ oxidoreductase, EC 1.3.1.26
   NADP + tetrahydrodipicolinate <-> NADPH + H+ + Dihydrodipicolinate  (cytosol)
   Genes: SHK67044.1

Genes: SHL17544.1, SHK23985.1, SHK12749.1, SHK24576.1, SHK94262.1, SHK12716.1, SHK67044.1, SHK67010.1

Subsystem: Lysine biosynthesis